Secondary Metabolites: Isoprenoid Biosynthesis (Nonmevalonate Pathway) (SMP0449280)

Organism: Providencia rettgeri DSM 1131
Category: Metabolite Pathway / Metabolic
Propagated by homology from SMP0000991

Description
The biosynthesis of isoprenoids starts with a D-glyceraldehyde 3-phosphate interacting with a hydrogen ion through a 1-deoxyxylulose-5-phosphate synthase resulting in a carbon dioxide and 1-Deoxy-D-xylulose. The latter compound then interacts with a hydrogen ion through a NADPH driven 1-deoxy-D-xylulose 5-phosphate reductoisomerase resulting in a NADP and a 2-C-methyl-D-erythritol 4-phosphate. The latter compound then interacts with a cytidine triphosphate and a hydrogen ion through a 4-diphosphocytidyl-2C-methyl-D-erythritol synthase resulting in a pyrophosphate and a 4-(cytidine 5'-diphospho)-2-C-methyl-D-erythritol. The latter compound is then phosphorylated through an ATP driven 4-diphosphocytidyl-2-C-methylerythritol kinase resulting in a release of an ADP, a hydrogen ion and a 2-phospho-4-(cytidine 5'-diphospho)-2-C-methyl-D-erythritol. The latter compound then interacts with a 2C-methyl-D-erythritol 2,4-cyclodiphosphate synthase resulting in the release of a 2-C-methyl-D-erythritol-2,4-cyclodiphosphate resulting in the release of a cytidine monophosphate and 2-C-methyl-D-erythritol-2,4-cyclodiphosphate. The latter compound then interacts with a reduced flavodoxin through a 1-hydroxy-2-methyl-2-(E)-butenyl 4-diphosphate synthase resulting in the release of a water molecule, a hydrogen ion, an oxidized flavodoxin and a 1-hydroxy-2-methyl-2-(E)-butenyl 4-diphosphate. The compound 1-hydroxy-2-methyl-2-(E)-butenyl 4-diphosphate can interact with an NADPH,a hydrogen ion through a 1-hydroxy-2-methyl-2-(E)-butenyl 4-diphosphate reductase resulting in a NADP, a water molecule and either a Dimethylallylpyrophosphate or a Isopentenyl pyrophosphate. These two last compounds can be are isomers that can be produced through a isopentenyl diphosphate isomerase. Dimethylallylpyrophosphate interacts with the isopentenyl pyrophosphate through a geranyl diphosphate synthase / farnesyl diphosphate synthase resulting in a pyrophosphate and a geranyl--PP. The latter compound interacts with a Isopentenyl pyrophosphate through a geranyl diphosphate synthase / farnesyl diphosphate synthase resulting in the release of a pyrophosphate and a farnesyl pyrophosphate. The latter compound interacts with isopentenyl pyrophosphate either through a undecaprenyl diphosphate synthase resulting in a release of a pyrophosphate and a di-trans,octa-cis-undecaprenyl diphosphate or through a octaprenyl diphosphate synthase resulting in a pyrophosphate and an octaprenyl diphosphate